Transport, extracellular in an organism or community that the file does not name
Subsystem of SRR9205580.asm1 (Gibbons-Lab/2021_microbiome_course_data), a genome-scale metabolic model of an organism or community that the file does not name. It holds 38 reactions and 20 genes.
The model file names no subsystems; reactions are grouped by the subsystem or pathway that their identifiers have in BiGG, VMH, KEGG or MetaCyc, so a group may be only a fragment of its pathway.

- L Arabinitol [extracellular space] <=> L Arabinitol [cytosol]. L arabinitol transport via passive diffusion, no gene assigned.
- Acetaldehyde [extracellular space] <=> Acetaldehyde [cytosol]. Acetaldehyde reversible transport, spontaneous (no gene).
- N-Acetyl-D-mannosamine [extracellular space] + Phosphoenolpyruvate [cytosol] => N-Acetyl-D-mannosamine 6-phosphate [cytosol] + Pyruvate [cytosol]. N-acetyl-D-mannosamine transport via PTS, encoded by k141_46_391.
- L-Alanine [extracellular space] + H+ [extracellular space] => L-Alanine [cytosol] + H+ [cytosol]. L alanine reversible transport via proton symport, encoded by k141_40_5.
- L-Alanine [extracellular space] + Sodium [extracellular space] => L-Alanine [cytosol] + Sodium [cytosol]. Alanine-Sodium symporter, encoded by k141_12_145 or k141_25_52 or k141_40_5.
- L-Arginine [extracellular space] + H+ [extracellular space] => L-Arginine [cytosol] + H+ [cytosol]. L arganine reversible transport via proton symport, encoded by k141_12_145.
- L-Arginine [extracellular space] <=> L-Arginine [cytosol]. ARGtiDF, encoded by k141_12_145.
- L-Asparagine [extracellular space] + Sodium [extracellular space] => L-Asparagine [cytosol] + Sodium [cytosol]. L-asparagine transport in via sodium symport, encoded by k141_25_52.
- Benzoate [extracellular space] <=> Benzoate [cytosol]. Benzoate transport (diffusion), spontaneous (no gene).
- ATP [cytosol] + 2 Calcium [cytosol] + H2O [cytosol] => ADP [cytosol] + 2 Calcium [extracellular space] + H+ [extracellular space] + Phosphate [cytosol]. CAATPS, encoded by k141_27_39.
- CO2 [extracellular space] <=> CO2 [cytosol]. CO2 transporter via diffusion, spontaneous (no gene).
- Ethanolamine [extracellular space] <=> Ethanolamine [cytosol]. Ethanolamine transport via diffusion  extracellular, no gene assigned.
- Fe2+ [extracellular space] => Fe2+ [cytosol]. Iron  II  transport, encoded by k141_12_138 or k141_23_51 or k141_23_52 or k141_23_53.
- D-Fructose [extracellular space] + Phosphoenolpyruvate [cytosol] => D-Fructose 6-phosphate [cytosol] + Pyruvate [cytosol]. Fructose transport via PEP:Pyr PTS (f6p generating), encoded by k141_46_111.
- D-Glucose [extracellular space] + H+ [extracellular space] => D-Glucose [cytosol] + H+ [cytosol]. D-glucose transport in via proton symport, encoded by k141_40_189.
- Glycine [extracellular space] + H+ [extracellular space] => Glycine [cytosol] + H+ [cytosol]. Glycine reversible transport via proton symport, encoded by k141_40_5.
- Glycine [extracellular space] + Sodium [extracellular space] => Glycine [cytosol] + Sodium [cytosol]. Glycine transport via sodium symport, encoded by k141_25_52 or k141_40_5.
- Guanine [extracellular space] <=> Guanine [cytosol]. Guanine transport, encoded by k141_46_153.
- H2O [extracellular space] <=> H2O [cytosol]. H2O transport via diffusion, encoded by k141_40_189 (can also be spontaneous).
- 4-Aminobutanal [cytosol] <=> 4-Aminobutanal [extracellular space]. HMR 9638, no gene assigned.
- H+ [extracellular space] + Potassium [extracellular space] => H+ [cytosol] + Potassium [cytosol]. Potassium reversible transport  via proton symport, encoded by k141_12_195 or k141_12_237.
- L-Lysine [extracellular space] <=> L-Lysine [cytosol]. LYStiDF, encoded by k141_12_145.
- H+ [extracellular space] + D-Mannose [extracellular space] => H+ [cytosol] + D-Mannose [cytosol]. D mannose transport in via proton symport, encoded by k141_28_176.
- Sodium [extracellular space] => Sodium [cytosol]. Sodium transport (uniport), encoded by k141_40_189.
- H+ [extracellular space] + Sodium [cytosol] => H+ [cytosol] + Sodium [extracellular space]. Sodium proton antiporter  HNA is 11, encoded by k141_12_139 or k141_17_38 or k141_34_119.
- Nicotinamide [extracellular space] <=> Nicotinamide [cytosol]. Nicotinamide acid uptake, no gene assigned.
- Octadecenoate (n-C18:1) [extracellular space] <=> Octadecenoate (n-C18:1) [cytosol]. Octadecenoate  n C181  transport in via uniport, no gene assigned.
- Phenylacetaldehyde [cytosol] <=> Phenylacetaldehyde [extracellular space]. Phenylacetaldehyde transport  extracellular, no gene assigned.
- Protoheme [extracellular space] <=> Protoheme [cytosol]. Heme transport, no gene assigned.
- H+ [extracellular space] + Phosphate [extracellular space] => H+ [cytosol] + Phosphate [cytosol]. Phosphate reversible transport via symport, encoded by k141_39_123.
- H+ [extracellular space] + L-Proline [extracellular space] => H+ [cytosol] + L-Proline [cytosol]. L proline reversible transport via proton symport, encoded by k141_12_145 or k141_39_11.
- Pyridoxine [extracellular space] <=> Pyridoxine [cytosol]. Pyridoxine transport via diffusion, no gene assigned.
- H+ [extracellular space] + Spermidine [cytosol] => H+ [cytosol] + Spermidine [extracellular space]. Spermidine transport in via proton antiport, no gene assigned.
- Thymine [extracellular space] <=> Thymine [cytosol]. Thymine reversible transport via facilated diffusion, encoded by k141_46_153.
- Uracil [extracellular space] <=> Uracil [cytosol]. Uracil transport via facilated diffusion, encoded by k141_46_153.
- Urea [extracellular space] <=> Urea [cytosol]. Urea transport via facilitate diffusion, encoded by k141_40_189.
- Ornithine [extracellular space] <=> Ornithine [cytosol]. Ornithine transport via diffusion, encoded by k141_12_145.
- Ornithine [cytosol] + Putrescine [extracellular space] <=> Ornithine [extracellular space] + Putrescine [cytosol]. Putrescine/ornithine antiporter, no gene assigned.

Genes: k141_46_391, k141_40_5, k141_12_145, k141_25_52, k141_27_39, k141_12_138, k141_23_51, k141_23_52, k141_23_53, k141_46_111, k141_40_189, k141_46_153, k141_12_195, k141_12_237, k141_28_176, k141_12_139, k141_17_38, k141_34_119, k141_39_123, k141_39_11